One subsystem of Path2Models BMID000000142355, a genome-scale metabolic model of Faecalibacterium prausnitzii SL3/3: 5 reactions and 8 genes.
The model assigns no subsystems; reactions are grouped by the KEGG pathway of their KEGG reaction, so a group may be only a fragment of its pathway. Arrows are two-way because the pipeline did not curate directions.

1. ATP:D-glucose 6-phosphotransferase, EC 2.7.1.1, 2.7.1.2
   H(+) + beta-D-glucose 6-phosphate(2-) + ADP ⇌ ATP + D-glucopyranose  (intracellular)
   Genes: FPR_16210 or FPR_18470

2. dTDP-6-deoxy-L-talose:NADP+ 4-oxidoreductase, EC 1.1.1.133, 1.1.1.134
   H(+) + dTDP-4-dehydro-6-deoxy-L-mannose(2-) + NADPH ⇌ NADP(+) + dTDP-6-deoxy-beta-L-mannose  (intracellular)
   Genes: FPR_02860

3. dTDP-4-dehydro-6-deoxy-D-glucose 3,5-epimerase, EC 5.1.3.13
   dTDP-4-dehydro-6-deoxy-L-mannose(2-) ⇌ dTDP-4-dehydro-6-deoxy-alpha-D-glucose  (intracellular)
   Genes: FPR_12770

4. dTTP:alpha-D-glucose-1-phosphate thymidylyltransferase, EC 2.7.7.24, 2.7.7.33
   H(+) + diphosphate(3-) + dTDP-alpha-D-glucose ⇌ H(+) + dTTP(3-) + alpha-D-glucose 1-phosphate(2-)  (intracellular)
   Genes: FPR_02850

5. alpha-D-Glucose 1-phosphate 1,6-phosphomutase, EC 5.4.2.2, 5.4.2.5
   beta-D-glucose 6-phosphate(2-) ⇌ alpha-D-glucose 1-phosphate(2-)  (intracellular)
   Genes: FPR_17190 or FPR_27610 or FPR_28530

Subsystem: Streptomycin biosynthesis